Transport, Golgi Apparatus in Komagataella phaffii GS115
Subsystem of modelPP_PHO (edkerk/pcSecYeastSpecies), a genome-scale metabolic model of Komagataella phaffii GS115. It holds 5 reactions.
The model file names no subsystems; reactions are grouped by the subsystem or pathway that their identifiers have in BiGG, VMH, KEGG or MetaCyc, so a group may be only a fragment of its pathway.

1. GDP intracellular transport
   GDP [Golgi] ⇌ GDP [cytoplasm]

2. CO2 Golgi transport
   CO2 [cytoplasm] ⇌ CO2 [Golgi]

3. phosphatidylethanolamine Golgi transport, yeast-specific
   phosphatidylethanolamine, yeast-specific [cytoplasm] ⇌ phosphatidylethanolamine, yeast-specific [Golgi]

4. phosphatidylserine Golgi transport, yeast-specific
   phosphatidylserine, yeast-specific [cytoplasm] ⇌ phosphatidylserine, yeast-specific [Golgi]

5. Water transport into golgi
   H2O [cytoplasm] ⇌ H2O [Golgi]